Metabolic_model_2008_MOPS_glycerol_lb1000_GPR (medeirosfilho1/Integration-paeruginosa): Glycolysis / Gluconeogenesis
Organism: Pseudomonas aeruginosa PAO1
16 reactions and 19 genes.
The model file names no subsystems; reactions are grouped by the subsystem or pathway that their identifiers have in BiGG, VMH, KEGG or MetaCyc, so a group may be only a fragment of its pathway.

1. fructose-bisphosphate aldolase, EC 4.1.2.13
   D-Fructose 1,6-bisphosphate <-> Dihydroxyacetone phosphate + Glyceraldehyde 3-phosphate  (cytosol)
   Genes: fda

2. triose-phosphate isomerase, EC 5.3.1.1
   Dihydroxyacetone phosphate <-> Glyceraldehyde 3-phosphate  (cytosol)
   Genes: tpiA

3. glyceraldehyde-3-phosphate dehydrogenase (NAD), EC 1.2.1.12, 1.2.1.59
   Glyceraldehyde 3-phosphate + NAD+ + Phosphate <-> 3-Phospho-D-glyceroyl phosphate + H+ + NADH  (cytosol)
   Genes: gapA

4. phosphoglycerate kinase, EC 2.7.2.3
   3-Phospho-D-glyceroyl phosphate + ADP <-> 3-Phospho-D-glycerate + ATP  (cytosol)
   Genes: pgk

5. phosphoglycerate mutase, EC 5.4.2.1, 5.4.2.11, 5.4.2.12
   3-Phospho-D-glycerate <-> D-Glycerate 2-phosphate  (cytosol)
   Genes: pgm

6. enolase, EC 4.2.1.11
   D-Glycerate 2-phosphate <-> H2O + Phosphoenolpyruvate  (cytosol)
   Genes: eno

7. pyruvate kinase, EC 2.7.1.40
   ADP + H+ + Phosphoenolpyruvate -> ATP + Pyruvate  (cytosol)
   Genes: pykF or pykA

8. pyruvate dehydrogenase, EC 1.2.1, 1.2.1.51, 1.2.4.1
   CoA + NAD+ + Pyruvate -> Acetyl-CoA + CO2 + NADH  (cytosol)
   Genes: PA3416 and PA3417 and lpd3 and aceE and aceF

9. phosphoenolpyruvate synthase, EC 2.7.9.2
   ATP + H2O + Pyruvate -> AMP + 2 H+ + Phosphoenolpyruvate + Phosphate  (cytosol)
   Genes: ppsA

10. fructose-bisphosphatase, EC 3.1.3.11
   D-Fructose 1,6-bisphosphate + H2O -> D-Fructose 6-phosphate + Phosphate  (cytosol)
   Genes: fbp

11. glucose-6-phosphate isomerase, EC 5.3.1.9
   D-Glucose 6-phosphate <-> D-Fructose 6-phosphate  (cytosol)
   Genes: pgi

12. Glucose-6-phosphate isomerase, EC 5.3.1.9
   beta-D-glucose 6-phosphate <-> beta-D-Fructose 6-phosphate  (cytosol)
   Genes: pgi

13. hexokinase (D-glucose:ATP), EC 2.7.1.1, 2.7.1.2
   ATP + D-Glucose -> ADP + D-Glucose 6-phosphate + H+  (cytosol)
   Genes: glk

14. glycogen phosphorylase
   Glycogen C6H10O5 + Phosphate -> D-Glucose 1-phosphate  (cytosol)
   Genes: glgP

15. glucose-1-phosphate adenylyltransferase, EC 2.7.7.27
   ATP + D-Glucose 1-phosphate + H+ -> ADPglucose + Diphosphate  (cytosol)

16. glycogen synthase (ADPGlc), EC 2.4.1.21
   ADPglucose -> ADP + Glycogen C6H10O5 + H+  (cytosol)
   Genes: PA2165

Genes: eno, fda, fbp, pgi, gapA, glgP, PA2165, glk, PA3416, PA3417, lpd3, aceE, aceF, pgk, pgm, ppsA, pykF, pykA, tpiA